Purine metabolism in an organism or community that the file does not name
Subsystem of SRR9220342.asm1 (Gibbons-Lab/2021_microbiome_course_data), a genome-scale metabolic model of an organism or community that the file does not name. It holds 11 reactions and 10 genes.
The model file names no subsystems; reactions are grouped by the subsystem or pathway that their identifiers have in BiGG, VMH, KEGG or MetaCyc, so a group may be only a fragment of its pathway.

1. DGTP:pyruvate 2-O-phosphotransferase, cytosol, EC 2.7.1.40
   DGDP + H+ + Phosphoenolpyruvate → DGTP + Pyruvate  (cytosol)
   Genes: k141_187_108 or k141_187_289
   Rhea 30791, 30792; KEGG R01858; MetaNetX MNXR95613

2. Allantoin transport in via proton symport
   Allantoin [extracellular space] + H+ [extracellular space] → Allantoin [cytosol] + H+ [cytosol]
   Genes: k141_55_21
   MetaNetX MNXR95770

3. ANTDR
   ATP + Reduced FMN → DATP + FMN C17H19N4O9P + H2O  (cytosol)
   Genes: k141_52_108

4. Deoxyguanosine kinase, EC 2.7.1.113, 2.7.1.145, 2.7.1.74
   ATP + Deoxyguanosine → ADP + DGMP + H+  (cytosol)
   Genes: k141_117_114
   Rhea 19201, 19202; KEGG R01967; MetaNetX MNXR97323

5. GDPDPKE
   ATP + GTP + 6 H+ → AMP + PppGpp  (cytosol)
   Genes: k141_117_116

6. GDTPR
   H2O + PppGpp → 8 H+ + Phosphate + Guanosine 3',5'-bis(diphosphate)  (cytosol)
   Genes: k141_65_8

7. PPGPPDPE
   H2O + PppGpp → GTP + 7 H+ + Diphosphate  (cytosol)
   Genes: k141_117_116

8. Ribosylpyrimidine nucleosidase, EC 3.2.2.1, 3.2.2.8
   Guanosine + H2O → Guanine + D-Ribose  (cytosol)
   Genes: k141_243_92 or k141_93_116
   Rhea 30771, 30772; KEGG R01677; MetaNetX MNXR100392

9. Nucleoside diphosphate kinase  ATPIDP, EC 2.7.4.6
   ATP + IDP ⇌ ADP + ITP  (cytosol)
   Genes: k141_198_15
   Rhea 30347, 30348; KEGG R00722; MetaNetX MNXR101941

10. RNTR2_2
   Reduced FMN + GTP → DGTP + FMN C17H19N4O9P + H2O  (cytosol)
   Genes: k141_52_108

11. DATP:pyruvate O2-phosphotransferase Purine metabolism EC:2.7.1.40
   DADP + H+ + Phosphoenolpyruvate → DATP + Pyruvate  (cytosol)
   Genes: k141_187_289
   Rhea 30727, 30728; KEGG R01138; MetaNetX MNXR97145